Reactions with no subsystem in Bifidobacterium longum subsp longum KACC 91563
Subsystem of AGORA2 Bifidobacterium longum subsp longum KACC 91563, a genome-scale metabolic model of Bifidobacterium longum subsp longum KACC 91563, version 2.01. It holds 5 reactions and 8 genes.

reaction | equation | compartment | EC | gene rule | PMID
ATPS4: ATP synthase (four protons for one ATP) | ADP [cytosol] + 4 H+ [extracellular space] + phosphate [cytosol] → ATP [cytosol] + H2O [cytosol] + 3 H+ [cytosol] | several | 3.6.3.14 | BLNIAS_RS08195 and unknown gene and BLNIAS_RS08190 and unknown genes and BLNIAS_RS08180 and BLNIAS_RS08175 and BLNIAS_RS08185 and unknown gene | -
FE2DH: Fe2 NAD oxidoreductase | 2 Fe2+ + H+ + NAD+ ⇌ 2 Fe3+ + NADH | cytosol | - | BLNIAS_RS09360 | -
bio1 | 0.0030965 10-Formyltetrahydrofolate + 0.0030965 2-Demethylmenaquinone 8 + 0.0030965 5-Methyltetrahydrofolate + 0.0030965 acyl carrier protein + 0.025011 Peptidoglycan polymer (n subunits) + 0.0030965 Adenosylcobalamin + 0.42793 L-alanine + 0.0030965 S-Adenosyl-L-methionine + 0.2467 L-arginine + 0.20083 L-asparagine + 0.20083 L-aspartate + 40.1102 ATP + 0.0030965 calcium(2+) + 0.0030965 Chloride + 0.010648 cardiolipin (tetraoctadecanoyl, n-C18:0) + 0.010648 cardiolipin (14-methyl-hexadecanoyl, anteiso-C17) + 0.010648 cardiolipin (15-methyl-hexadecanoyl, iso-C17) + 0.0030965 CoA + 0.0030965 Co2+ + 0.084104 CTP + 0.0030965 Cu2+ + 0.076147 L-cysteine + 0.012879 dATP + 0.019159 dCTP + 0.019159 dGTP + DNA replication + 0.012879 dTTP + 0.0030965 FAD + 0.0030965 Fe2+ + 0.0030965 Fe3+ + 0.21909 L-glutamine + 0.21909 L-glutamate + 0.50987 Glycine + 0.001806 glycerol teichoic acid (n=45), linked, unsubstituted + 0.001806 glycerol teichoic acid (n=45), linked, D-ala substituted + 0.001806 glycerol teichoic acid (n=45), linked, glucose substituted + 0.0030965 Reduced glutathione + 0.13541 GTP + 35.5403 H2O + 0.079264 L-histidine + 0.2418 L-isoleucine + 0.0030965 potassium + 0.37539 L-leucine + 0.28544 L-lysine + 0.1278 L-methionine + 0.0030965 magnesium + 0.0030965 Mn2+ + 0.0030965 Menaquinone 8 + 0.0030965 NAD+ + 0.0030965 NADP+ + 0.010648 phosphatidylethanolamine (dioctadecanoyl, n-C18:0) + 0.010648 Phosphatidylethanolamine (14-methyl-hexadecanoyl, anteiso-C17) + 0.010648 Phosphatidylethanolamine (15-methyl-hexadecanoyl, iso-C17) + 0.010648 Phosphatidylglycerol (dioctadecanoyl, n-C18:0) + 0.010648 Phosphatidylglycerol (14-methyl-hexadecanoyl, anteiso-C17) + 0.010648 Phosphatidylglycerol (15-methyl-hexadecanoyl, iso-C17) + 0.15452 L-phenylalanine + 0.0030965 Protoheme + 0.18435 L-proline + Protein biosynthesis + 0.0030965 Putrescine + 0.0030965 Pyridoxal 5-phosphate + 0.0030965 Ubiquinone-8 + 0.0030965 Riboflavin + RNA transcription + 0.17946 L-serine + 0.0030965 Siroheme + 0.0030965 sulfate + 0.0030965 Spermidine + 0.001885 minor teichoic acid (acetylgalactosamine glucose phosphate, n=30) + 0.0030965 5,6,7,8-Tetrahydrofolate + 0.0030965 Thiamine diphosphate + 0.21107 L-threonine + 0.047202 L-tryptophan + 0.12068 L-tyrosine + 0.025011 Undecaprenyl diphosphate + 0.090832 UTP + 0.35223 L-valine + 0.0030965 Zinc → 0.025011 Peptidoglycan polymer (n-1 subunits) + 40 ADP + 0.0030965 apoprotein + Produced biomass + 0.0030965 Cobinamide + 0.0030965 5,6-Dimethylbenzimidazole + 40 H+ + 39.9969 phosphate + 0.48459 Diphosphate | cytosol | - | - | -
FLVRx: flavin reductase (NAD) | H+ + NADH + Riboflavin → NAD+ + Reduced riboflavin | cytosol | 1.5.1.36, 1.5.1.41 | BLNIAS_RS06200 | -
FRDOr: ferredoxin oxidoreductase | Reduced ferredoxin + NADP+ ⇌ Oxidized ferredoxin + H+ + NADPH | cytosol | 1.18.1.2 | BLNIAS_RS09075 | -